A KEGG organism pathway
Organism: Pseudarthrobacter sp. So.54 (Prokaryotes > Bacteria > Actinomycetota > Pseudarthrobacter)
Genes are placed on KEGG's reference pathway by orthology. The organism may not use every step.
Only part of this genome's gene assignments is listed here.

Reactions:
D-Ribose 5-phosphate + D-Glyceraldehyde 3-phosphate + L-Glutamine => Pyridoxal phosphate. D-Ribose 5-phosphate + D-Glyceraldehyde 3-phosphate + L-Glutamine <=> Pyridoxal phosphate + L-Glutamate + 3 H2O + Orthophosphate (R10089, EC 4.3.3.6). Catalysed by pyridoxal 5'-phosphate synthase pdxS subunit: pdxS (ACOM2C_04320); pyridoxal 5'-phosphate synthase pdxT subunit: pdxT (ACOM2C_04285).

This pathway is Vitamin B6 metabolism - Pseudarthrobacter sp. So.54.
KEGG pathway psso00750
Class: Metabolism > Metabolism of cofactors and vitamins

Modules complete in this genome:
Pyridoxal phosphate biosynthesis, R5P + glyceraldehyde-3P + glutamine => pyridoxal-P (M00916)
